AGORA2 Bacteroides thetaiotaomicron dnLKV9: NAD metabolism
Organism: Bacteroides thetaiotaomicron dnLKV9
18 reactions and 25 genes.

reaction | equation | compartment | EC | gene rule | PMID
ASPO1: L-aspartate oxidase | L-aspartate + H2O + O2 → Hydrogen peroxide + Ammonium + Oxaloacetate | cytosol | 1.4.3.16 | C799_RS06340 or nadB [WP_011108697.1] | -
ASPO5: L-aspartate oxidase | L-aspartate + Fumarate → H+ + Iminoaspartate + Succinate | cytosol | 1.4.3.16 | - | -
QULNS: quinolinate synthase | Dihydroxyacetone phosphate + Iminoaspartate → 2 H2O + phosphate + quinolinate(2-) | cytosol | 4.1.99.- | 1235785.3.3562.peg | -
NNDPR: Nicotinate-Nucleotide Diphosphorylase (Carboxylating) | 2 H+ + 5-Phospho-alpha-D-ribose 1-diphosphate + quinolinate(2-) → CO2 + Nicotinate D-ribonucleotide + Diphosphate | cytosol | 2.4.2.19 | 1235785.3.335.peg | -
NNATr: Nicotinate-Nucleotide Adenylyltransferase | ATP + H+ + Nicotinate D-ribonucleotide → Deamino-NAD+ + Diphosphate | cytosol | 2.7.7.1, 2.7.7.18 | 1235785.3.4323_4.peg | -
NADS1: NAD synthase (nh3) | ATP + Deamino-NAD+ + Ammonium → AMP + H+ + NAD+ + Diphosphate | cytosol | 6.3.1.5, 6.3.5.1 | 1235785.3.1770.peg | -
NADS2: NAD Synthase (Glutamine-Hydrolysing) | ATP + Deamino-NAD+ + L-glutamine + H2O → AMP + L-glutamate + H+ + NAD+ + Diphosphate | cytosol | 6.3.5.1 | C799_RS14600 or WP_016266973.1 | -
NNDMBRT: Nicotinate-nucleotide dimethylbenzimidazole phosphoribosyltransferase | 5,6-Dimethylbenzimidazole + Nicotinate D-ribonucleotide → N1-(5-Phospho-alpha-D-ribosyl)-5,6-dimethylbenzimidazole + H+ + Nicotinate | cytosol | 2.4.2.21 | - | -
NAPRT: NAPRTase | H+ + Nicotinate + 5-Phospho-alpha-D-ribose 1-diphosphate → Nicotinate D-ribonucleotide + Diphosphate | cytosol | 2.4.2.11 | WP_016269635.1 or C799_RS02405 | -
NT5C: Nicotinate D-Ribonucleotide Phosphohydrolase | H2O + Nicotinate D-ribonucleotide → Nicotinate D-ribonucleoside + phosphate | cytosol | 3.1.3.-, 3.1.3.5 | C799_RS00570 or C799_RS15995 or FE838_RS01715 [WP_048694979.1] or C799_RS00565 | -
NICRNS: Nicotinate D-Ribonucleoside Kinase | ATP + Nicotinate D-ribonucleoside → ADP + H+ + Nicotinate D-ribonucleotide | cytosol | 2.7.1.173 | - | -
NP1_r: nucleotide phosphatase | H+ + Nicotinate + alpha-D-Ribose 1-phosphate ⇌ Nicotinate D-ribonucleoside + phosphate | cytosol | 2.4.2.1 | (C799_RS12915 or C799_RS02180) or FE838_RS22970 [WP_008761225.1] | -
ASPO6: L-aspartate oxidase | L-aspartate + O2 → Hydrogen peroxide + H+ + Iminoaspartate | cytosol | 1.4.3.16 | 1235785.3.3584.peg | -
NADK: NAD Kinase | ATP + NAD+ → ADP + H+ + NADP+ | cytosol | 2.7.1.23 | C799_RS04255 | -
NADK2: NAD kinase (dTTP) | dTTP + NAD+ → dTDP + H+ + NADP+ | cytosol | 2.7.1.23 | C799_RS04255 | -
NMNAT: nicotinamide-nucleotide adenylyltransferase | ATP + H+ + NMN → NAD+ + Diphosphate | cytosol | 2.7.7.1, 2.7.7.18 | (FE838_RS03430 [WP_011108476.1] or WP_016267037.1 or WP_032813755.1 or C799_RS19460) or C799_RS02780 | -
NMNPH: NMN phosphatase | ADP + H+ + NMN → ATP + N-Ribosylnicotinamide | cytosol | 3.1.3.2 | C799_RS00275 | -
PNP: Purine-Nucleoside Phosphorylase | phosphate + N-Ribosylnicotinamide ⇌ H+ + Nicotinamide + alpha-D-Ribose 1-phosphate | cytosol | 2.4.2.-, 2.4.2.1 | (C799_RS12915 or C799_RS02180) or C799_RS02180 or FE838_RS22970 [WP_008761225.1] | -